L_lactis_3A (DriesClose/Validation-PaRMMoSaHN): linamarin degradation
Organism: an organism or community that the file does not name
15 reactions and 8 genes.

1. cellobiose glucohydrolase, EC 3.2.1.21
   H2O + CELB => 2 beta-D-Glucose  (cytosol)
   Genes: EABAIN_01065 or EABAIN_02290 or EABAIN_04415 or EABAIN_07255 or EABAIN_07515 or EABAIN_07675 or EABAIN_09015 or EABAIN_12540

2. cellobiose glucohydrolase, EC 3.2.1.21
   H2O + CELB => 2 D-Glucose  (cytosol)
   Genes: EABAIN_01065 or EABAIN_02290 or EABAIN_04415 or EABAIN_07255 or EABAIN_07515 or EABAIN_07675 or EABAIN_09015 or EABAIN_12540

3. beta-glucosidase (methyl-alpha-D-glucoside), EC 3.2.1.21
   H2O + alpha-Methyl-D-glucoside <=> D-Glucose + Methanol  (cytosol)
   Genes: EABAIN_01065 or EABAIN_02290 or EABAIN_04415 or EABAIN_07255 or EABAIN_07515 or EABAIN_07675 or EABAIN_09015 or EABAIN_12540

4. beta-glucosidase, EC 3.2.1.21
   H2O + beta-Methylglucoside <=> D-Glucose + Methanol  (cytosol)
   Genes: EABAIN_01065 or EABAIN_02290 or EABAIN_04415 or EABAIN_07255 or EABAIN_07515 or EABAIN_07675 or EABAIN_09015 or EABAIN_12540

5. beta-D-Glucosyl-2-coumarinate glucohydrolase, EC 3.2.1.21
   H2O + beta-D-Glucosyl-2-coumarinate => D-Glucose + 2-Coumarinate  (cytosol)
   Genes: EABAIN_01065 or EABAIN_02290 or EABAIN_04415 or EABAIN_07255 or EABAIN_07515 or EABAIN_07675 or EABAIN_09015 or EABAIN_12540

6. D-Glucoside glucohydrolase, EC 3.2.1.21
   H2O + D-Glucoside => D-Glucose + ROH  (cytosol)
   Genes: EABAIN_01065 or EABAIN_02290 or EABAIN_04415 or EABAIN_07255 or EABAIN_07515 or EABAIN_07675 or EABAIN_09015 or EABAIN_12540

7. Cyanoglycoside glucohydrolase, EC 3.2.1.21
   H2O + Cyanoglycoside => D-Glucose + Cyanohydrin  (cytosol)
   Genes: EABAIN_01065 or EABAIN_02290 or EABAIN_04415 or EABAIN_07255 or EABAIN_07515 or EABAIN_07675 or EABAIN_09015 or EABAIN_12540

8. cellobiose glucohydrolase, EC 3.2.1.21
   H2O + beta-Cellobiose => 2 beta-D-Glucose  (cytosol)
   Genes: EABAIN_01065 or EABAIN_02290 or EABAIN_04415 or EABAIN_07255 or EABAIN_07515 or EABAIN_07675 or EABAIN_09015 or EABAIN_12540

9. cellobiose glucohydrolase, EC 3.2.1.21
   H2O + alpha-Cellobiose => 2 ALPHA-D-GLUCOSE  (cytosol)
   Genes: EABAIN_01065 or EABAIN_02290 or EABAIN_04415 or EABAIN_07255 or EABAIN_07515 or EABAIN_07675 or EABAIN_09015 or EABAIN_12540

10. Cyanoglycoside glucohydrolase, EC 3.2.1.21
   H2O + Cyanoglycoside => beta-D-Glucose + Cyanohydrin  (cytosol)
   Genes: EABAIN_01065 or EABAIN_02290 or EABAIN_04415 or EABAIN_07255 or EABAIN_07515 or EABAIN_07675 or EABAIN_09015 or EABAIN_12540

11. Cyanoglycoside glucohydrolase, EC 3.2.1.21
   H2O + Cyanoglycoside => Cyanohydrin + ALPHA-D-GLUCOSE  (cytosol)
   Genes: EABAIN_01065 or EABAIN_02290 or EABAIN_04415 or EABAIN_07255 or EABAIN_07515 or EABAIN_07675 or EABAIN_09015 or EABAIN_12540

12. beta-D-Glucosyl-2-coumarinate glucohydrolase, EC 3.2.1.21
   H2O + beta-D-Glucosyl-2-coumarinate => beta-D-Glucose + 2-Coumarinate  (cytosol)
   Genes: EABAIN_01065 or EABAIN_02290 or EABAIN_04415 or EABAIN_07255 or EABAIN_07515 or EABAIN_07675 or EABAIN_09015 or EABAIN_12540

13. beta-D-Glucosyl-2-coumarinate glucohydrolase, EC 3.2.1.21
   H2O + beta-D-Glucosyl-2-coumarinate => 2-Coumarinate + ALPHA-D-GLUCOSE  (cytosol)
   Genes: EABAIN_01065 or EABAIN_02290 or EABAIN_04415 or EABAIN_07255 or EABAIN_07515 or EABAIN_07675 or EABAIN_09015 or EABAIN_12540

14. 1,4-beta-D-Glucan glucohydrolase, EC 3.2.1.21
   H2O + Cellulose => beta-D-Glucose  (cytosol)
   Genes: EABAIN_01065 or EABAIN_02290 or EABAIN_04415 or EABAIN_07255 or EABAIN_07515 or EABAIN_07675 or EABAIN_09015 or EABAIN_12540

15. Extracellular cellulose degradation, EC 3.2.1.21
   499 H2O + Cellulose-e0 => 500 D-Glucose  (extracellular space)
   Genes: EABAIN_01065 or EABAIN_02290 or EABAIN_04415 or EABAIN_07255 or EABAIN_07515 or EABAIN_07675 or EABAIN_09015 or EABAIN_12540